SRR22360817_bin.11 (ParkinsonLab/Chicken_microbiome): 4-chlorocatechol degradation
Organism: an organism or community that the file does not name
3 reactions and 1 gene.
The model file names no subsystems; reactions are grouped by the subsystem or pathway that their identifiers have in BiGG, VMH, KEGG or MetaCyc, so a group may be only a fragment of its pathway.

- H+ + NADH + Maleylacetate => NAD + 3-Oxoadipate in the cytosol. 3-oxoadipate:NAD+ oxidoreductase (EC 1.3.1.32), encoded by k141_10437_6814_5387. KEGG R02988; MetaNetX MNXR107871.
- H+ + NADPH + Maleylacetate => NADP + 3-Oxoadipate in the cytosol. 3-oxoadipate:NADP+ oxidoreductase (EC 1.3.1.32), encoded by k141_10437_6814_5387. KEGG R02989; MetaNetX MNXR107872.
- H+ + NADH + 5-Methylmaleylacetate => NAD + 2-Methyl-3-oxoadipate in the cytosol. maleylacetate reductase (EC 1.3.1.32), encoded by k141_10437_6814_5387.